# Lipoic acid metabolism - Bifidobacterium breve S27
KEGG pathway bbrs00785
Organism: Bifidobacterium breve S27 (Prokaryotes > Bacteria > Actinomycetota > Bifidobacterium)
Genes are placed on KEGG's reference pathway by orthology. The organism may not use every step.
Class: Metabolism > Metabolism of cofactors and vitamins

Reactions
* Enzyme N6-(dihydrolipoyl)lysine <=> Enzyme N6-(lipoyl)lysine. Enzyme N6-(dihydrolipoyl)lysine + NAD+ <=> Enzyme N6-(lipoyl)lysine + NADH + H+ (R07618, EC 1.8.1.4). Catalysed by dihydrolipoyl dehydrogenase: pdhD (BS27_0674).
* Dihydrolipoylprotein <=> Lipoylprotein. Dihydrolipoylprotein + NAD+ <=> Lipoylprotein + NADH + H+ (R03815, EC 1.8.1.4). Catalysed by dihydrolipoyl dehydrogenase: pdhD.
* (R)-Lipoate => Lipoyl-AMP. ATP + (R)-Lipoate <=> Diphosphate + Lipoyl-AMP (R07770, EC 6.3.1.20). Catalysed by lipoate---protein ligase: lplA (BS27_0476).
* Octanoic acid => [Lipoyl-carrier protein E2]-N6-octanoyl-L-lysine. ATP + Octanoic acid + Lipoyl-carrier protein E2 <=> [Lipoyl-carrier protein E2]-N6-octanoyl-L-lysine + AMP + Diphosphate (R12429, EC 6.3.1.20). Catalysed by lipoate---protein ligase: lplA.
* (R)-Lipoate => Lipoylprotein. ATP + (R)-Lipoate + Glycine cleavage system H <=> Lipoylprotein + AMP + Diphosphate (R12433, EC 6.3.1.20). Catalysed by lipoate---protein ligase: lplA.
* Dihydrolipoate => Dihydrolipoyl-AMP. ATP + Dihydrolipoate <=> Dihydrolipoyl-AMP + Diphosphate (R12434). Catalysed by lipoate---protein ligase: lplA.
* (R)-Lipoate => Enzyme N6-(lipoyl)lysine. ATP + (R)-Lipoate + Lipoyl-carrier protein E2 <=> Enzyme N6-(lipoyl)lysine + AMP + Diphosphate (R12449, EC 6.3.1.20). Catalysed by lipoate---protein ligase: lplA.

Other genes on the map
* gcvH (BS27_0472): glycine cleavage system H protein [K02437]
